De Novo Triacylglycerol Biosynthesis TG(16:1(9Z)/22:2(13Z,16Z)/20:1(11Z)) (SMP0021497, PW022372)

Organism: Homo sapiens
Category: Metabolite Pathway / Metabolic

Description
A triglyceride (TG, triacylglycerol, TAG, or triacylglyceride) is an ester derived from glycerol and three fatty acids. Triglycerides are the main constituents of body fat in humans and other animals, as well as vegetable fat. They are also present in the blood to enable the bidirectional transference of adipose fat and blood glucose from the liver, and are a major component of human skin oils. (Wikipedia) De novo biosynthesis of triglycerides is also known as the phosphatidic acid pathway, and it is mainly associated with the liver and adipose tissue. All membrane-localized enzymes are coloured dark green in the image. First, dihydroxyacetone phosphate (or glycerone phosphate) from glycolysis is used by the cytosolic enzyme glycerol-3-phosphate dehydrogenase [NAD(+)] to synthesize sn-glycerol 3-phosphate. Second, the mitochondrial outer membrane enzyme glycerol-3-phosphate acyltransferase esterifies an acyl-group to the sn-1 position of sn-glycerol 3-phosphate to form 1-acyl-sn-glycerol 3-phosphate (lysophosphatidic acid or LPA). The next three steps are localized to the endoplasmic reticulum membrane. The enzyme 1-acyl-sn-glycerol-3-phosphate acyltransferase converts LPA into phosphatidic acid (1,2-diacyl-sn-glycerol 3-phosphate) by esterifying an acyl-group to the sn-2 position of the glycerol backbone. Next, magnesium-dependent phosphatidate phosphatase catalyzes the conversion of phosphatidic acid into diacylglycerol. Last, the enzyme diacylglycerol O-acyltransferase synthesizes triacylglycerol from diacylglycerol and a fatty acyl-CoA.

Reactions
1. NADH + Dihydroxyacetone phosphate + Hydrogen Ion => NAD + Glycerol 3-phosphate; enzyme: Glycerol-3-phosphate dehydrogenase [NAD(+)], cytoplasmic (GPD1)
2. Palmitoleyl-CoA + Glycerol 3-phosphate => Coenzyme A + LPA(16:1(9Z)/0:0); enzyme: Glycerol-3-phosphate acyltransferase 1, mitochondrial (GPAM)
3. LPA(16:1(9Z)/0:0) + Docosadienoyl-CoA => Coenzyme A + PA(16:1(9Z)/22:2(13Z,16Z)); enzyme: 1-acyl-sn-glycerol-3-phosphate acyltransferase alpha (AGPAT1)
4. Water + PA(16:1(9Z)/22:2(13Z,16Z)) => DG(16:1(9Z)/22:2(13Z,16Z)/0:0) + Phosphate; enzyme: Phosphatidate phosphatase LPIN1 (LPIN1)
5. DG(16:1(9Z)/22:2(13Z,16Z)/0:0) + Gondoyl-CoA => Coenzyme A + TG(16:1(9Z)/22:2(13Z,16Z)/20:1(11Z)); enzyme: Diacylglycerol O-acyltransferase 1 (DGAT1)

Linked pathways
Glycolysis via Dihydroxyacetone phosphate

Proteins
Glycerol-3-phosphate acyltransferase 1, mitochondrial (GPAM, Q9HCL2); Glycerol-3-phosphate dehydrogenase [NAD(+)], cytoplasmic (GPD1, P21695); 1-acyl-sn-glycerol-3-phosphate acyltransferase alpha (AGPAT1, Q99943); Diacylglycerol O-acyltransferase 1 (DGAT1, O75907); Phosphatidate phosphatase LPIN1 (LPIN1, Q14693)

Metabolites
Coenzyme A; DG(16:1(9Z)/22:2(13Z,16Z)/0:0); Dihydroxyacetone phosphate; Docosadienoyl-CoA; Glycerol 3-phosphate; Gondoyl-CoA; Hydrogen Ion; LPA(16:1(9Z)/0:0); NAD; NADH; PA(16:1(9Z)/22:2(13Z,16Z)); Palmitoleyl-CoA; Phosphate; TG(16:1(9Z)/22:2(13Z,16Z)/20:1(11Z)); Water

References
PMID 18238778, PMID 21873652, PMID 16214399, PMID 8944226, PMID 24549054, PMID 7772607, PMID 14702039, PMID 17974005